Path2Models BMID000000142596: Aminobenzoate degradation
Organism: Haemophilus influenzae (strain R2866)
2 reactions and 3 genes.
The model assigns no subsystems; reactions are grouped by the KEGG pathway of their KEGG reaction, so a group may be only a fragment of its pathway. Arrows are two-way because the pipeline did not curate directions.

- H2O + 4-nitrophenyl phosphate <=> H(+) + 4-nitrophenolate + phosphate in the intracellular. 4-Nitrophenyl phosphate phosphohydrolase (EC 3.1.3.1, 3.1.3.2, 3.1.3.41), encoded by R2866_0081.
- acetate + 3-hydroxy-5- oxohexanoyl-CoA <=> acetyl-CoA(4-) + 3-hydroxy-5-oxohexanoate in the intracellular. 3-hydroxy-5-oxohexanoyl-CoA:acetate CoA-transferase (EC 2.8.3.-, 2.8.3.8), encoded by R2866_1620 or R2866_1621.

Genes: R2866_0081, R2866_1620, R2866_1621